# C5-Branched dibasic acid metabolism - Pantoea sp. X85
KEGG pathway pane00660
Organism: Pantoea sp. X85 (Prokaryotes > Bacteria > Enterobacteria > Pantoea)
The steps and any description are KEGG's general ones. This genome's genes are matched to them by orthology.
Only part of this genome's gene assignments is listed here.
Class: Metabolism > Carbohydrate metabolism

Isoleucine biosynthesis, pyruvate => 2-oxobutanoate (module M00535, partly present)
1. Pyruvate => (R)-2-Methylmalate. Reaction R07399.
2. (R)-2-Methylmalate <=> 2-Methylmaleate. (R)-2-Methylmalate <=> 2-Methylmaleate + H2O (R03896, EC 4.2.1.35). Catalysed by 3-isopropylmalate/(R)-2-methylmalate dehydratase large subunit: leuC (P6287_03470), leuC (P6287_21805); 3-isopropylmalate/(R)-2-methylmalate dehydratase small subunit: leuD (P6287_03465), leuD (P6287_21800).
3. 2-Methylmaleate <=> D-erythro-3-Methylmalate. 2-Methylmaleate + H2O <=> D-erythro-3-Methylmalate (R03898, EC 4.2.1.35). Catalysed by 3-isopropylmalate/(R)-2-methylmalate dehydratase large subunit: leuC; 3-isopropylmalate/(R)-2-methylmalate dehydratase small subunit: leuD.
4. D-erythro-3-Methylmalate <=> 2-Oxobutanoate. 2-Oxobutanoate + CO2 + NADH + H+ <=> D-erythro-3-Methylmalate + NAD+ (R00994, EC 1.1.1.85). Catalysed by 3-isopropylmalate dehydrogenase: leuB (P6287_03475).

Further reactions
- Pyruvate => (S)-2-Acetolactate. (S)-2-Acetolactate + CO2 <=> 2 Pyruvate (R00226, EC 2.2.1.6). Catalysed by acetolactate synthase I/II/III large subunit: ilvI (P6287_03485), ilvG (P6287_18605), alsS (P6287_22765); acetolactate synthase I/III small subunit: ilvN (P6287_03490); acetolactate synthase II small subunit: ilvM (P6287_18600).
- (S)-2-Acetolactate => (R)-Acetoin. (S)-2-Acetolactate <=> (R)-Acetoin + CO2 (R02948, EC 4.1.1.5). Catalysed by acetolactate decarboxylase: budA (P6287_22760).
- Itaconate <=> Itaconyl-CoA. ATP + Itaconate + CoA <=> ADP + Orthophosphate + Itaconyl-CoA (R02404, EC 6.2.1.5). Catalysed by succinyl-CoA synthetase alpha subunit: sucD (P6287_05895); succinyl-CoA synthetase beta subunit: sucC (P6287_05890).
